Glycerophospholipid metabolism in Campylobacter coli 1098 (part 2 of 2)
Subsystem of AGORA2 Campylobacter coli 1098, a genome-scale metabolic model of Campylobacter coli 1098, version 2.01. It holds 138 reactions and 38 genes.

68. anteisopentadecanoyl-CDPdiacylglycerol-serine O-phosphatidyltransferase, EC 2.7.8.8
   CDP-1,2-dianteisopentadecanoylglycerol (12-methyl-tetradecanoyl, anteiso-C15) + L-serine => CMP + H+ + Phosphatidylserine (12-methyl-tetradecanoyl, anteiso-C15)  (cytosol)
   Genes: pssA [WP_002777189.1] or CCO23_RS06110
   MetaNetX MNXR28687

69. anteisopentadecanoyl-phosphatidylserine decarboxylase, EC 4.1.1.65
   H+ + Phosphatidylserine (12-methyl-tetradecanoyl, anteiso-C15) => CO2 + Phosphatidylethanolamine (12-methyl-tetradecanoyl, anteiso-C15)  (cytosol)
   Genes: FOC43_RS02045 [WP_002780656.1] or WP_002807477.1 or CCO23_RS01170
   MetaNetX MNXR28693

70. anteisopentadecanoyl-glycerol-3-phosphate O-acyltransferase, EC 2.3.1.15
   fa4coa,Anteiso-C15:0 CoA Anteisopentadecanoyl-CoA + Glycerol 3-phosphate + H+ => 1-anteisopentadecanoyl-sn-glycerol 3-phosphate (12-methyl-tetradecanoyl, anteiso-C15) + CoA  (cytosol)
   Genes: plsY [WP_002778250.1] or (CCO23_RS04015 and CCO23_RS03875)
   MetaNetX MNXR28666

71. anteisoheptadecanoyl-1-acylglycerol-3-phosphate O-acyltransferase, EC 2.3.1.51
   1-anteisoheptadecanoyl-sn-glycerol 3-phosphate (14-methyl-hexadecanoyl, anteiso-C17) + fa12coa,Anteiso-C17:0 CoA Anteisoheptadecanoyl-CoA => CoA + 1,2-dianteisoheptadecanoyl-sn-glycerol 3-phosphate (14-methyl-hexadecanoyl, anteiso-C17)  (cytosol)
   Genes: CCO23_RS05140 or FOC43_RS04850 [WP_002776060.1]
   MetaNetX MNXR28671

72. anteisoheptadecanoyl-phosphatidate cytidylyltransferase, EC 2.7.7.41
   CTP + H+ + 1,2-dianteisoheptadecanoyl-sn-glycerol 3-phosphate (14-methyl-hexadecanoyl, anteiso-C17) => CDP-1,2-dianteisoheptadecanoylglycerol (14-methyl-hexadecanoyl, anteiso-C17) + Diphosphate  (cytosol)
   Genes: WP_002806265.1 or CCO23_RS07990
   MetaNetX MNXR80502

73. anteisoheptadecanoyl-CDPdiacylglycerolsn-glycerol-3-phosphate 3-phosphatidyltransferase, EC 2.7.8.5
   CDP-1,2-dianteisoheptadecanoylglycerol (14-methyl-hexadecanoyl, anteiso-C17) + Glycerol 3-phosphate => CMP + H+ + Phosphatidylglycerophosphate (14-methyl-hexadecanoyl, anteiso-C17)  (cytosol)
   Genes: WP_002806121.1 or CCO23_RS08730
   MetaNetX MNXR28717

74. anteisoheptadecanoyl-Phosphatidylglycerophosphate phosphohydrolase, EC 3.1.3.27
   H2O + Phosphatidylglycerophosphate (14-methyl-hexadecanoyl, anteiso-C17) => Phosphatidylglycerol (14-methyl-hexadecanoyl, anteiso-C17) + phosphate  (cytosol)
   Genes: CCO23_RS04620 or WP_002793430.1
   MetaNetX MNXR28723

75. anteisoheptadecanoyl-CDPdiacylglycerol-serine O-phosphatidyltransferase, EC 2.7.8.8
   CDP-1,2-dianteisoheptadecanoylglycerol (14-methyl-hexadecanoyl, anteiso-C17) + L-serine => CMP + H+ + Phosphatidylserine (14-methyl-hexadecanoyl, anteiso-C17)  (cytosol)
   Genes: CCO23_RS06110 or pssA [WP_002777189.1]
   MetaNetX MNXR28684

76. anteisoheptadecanoyl-phosphatidylserine decarboxylase, EC 4.1.1.65
   H+ + Phosphatidylserine (14-methyl-hexadecanoyl, anteiso-C17) => CO2 + Phosphatidylethanolamine (14-methyl-hexadecanoyl, anteiso-C17)  (cytosol)
   Genes: CCO23_RS01170 or WP_002807477.1 or FOC43_RS02045 [WP_002780656.1]
   MetaNetX MNXR28690

77. anteisoheptadecanoyl-glycerol-3-phosphate O-acyltransferase, EC 2.3.1.15
   fa12coa,Anteiso-C17:0 CoA Anteisoheptadecanoyl-CoA + Glycerol 3-phosphate => 1-anteisoheptadecanoyl-sn-glycerol 3-phosphate (14-methyl-hexadecanoyl, anteiso-C17) + CoA  (cytosol)
   Genes: plsY [WP_002778250.1] or (CCO23_RS04015 and CCO23_RS03875)
   MetaNetX MNXR28663

78. N-Acyl-L-amino-acid amidohydrolase
   N-Acyl-L-amino acid + H2O <=> R total + H+ + L-2-Amino acid  (cytosol)
   Genes: WP_002799983.1

79. 6-carboxyhexanoate-CoA ligase, EC 6.2.1.14
   ATP + CoA + Pimelate => AMP + Pimeloyl-CoA + Diphosphate  (cytosol)
   MetaNetX MNXR1141

80. Choline dehydrogenase (NADP)
   Choline + NADP+ <=> betaine aldehyde + H+ + NADPH  (cytosol)
   Genes: WP_002788731.1 or CCO23_RS07125

81. diacylglycerol kinase (n-C12:0), EC 2.7.1.107
   1,2-Diacyl-sn-glycerol (didodecanoyl, n-C12:0) + ATP => ADP + H+ + 1,2-didodecanoyl-sn-glycerol 3-phosphate  (cytosol)
   Genes: CCO23_RS02065 or FOC43_RS06245 [WP_002778018.1]
   MetaNetX MNXR94179

82. CDP-diacylglycerol synthetase (n-C12:0), EC 2.7.7.41
   CTP + H+ + 1,2-didodecanoyl-sn-glycerol 3-phosphate => CDP-1,2-didodecanoylglycerol + Diphosphate  (cytosol)
   Genes: CCO23_RS07990 or WP_002806265.1
   MetaNetX MNXR68647

83. Phosphatidylglycerol synthase (n-C12:0), EC 2.7.8.5
   CDP-1,2-didodecanoylglycerol + Glycerol 3-phosphate => CMP + H+ + Phosphatidylglycerophosphate (didodecanoyl, n-C12:0)  (cytosol)
   Genes: WP_002806121.1 or CCO23_RS08730
   MetaNetX MNXR69692

84. phosphatidylglycerol phosphate phosphatase (n-C14:0), EC 3.1.3.27
   H2O + Phosphatidylglycerophosphate (didodecanoyl, n-C12:0) => Phosphatidylglycerol (didodecanoyl, n-C12:0) + phosphate  (cytosol)
   Genes: WP_002793430.1 or CCO23_RS04620
   MetaNetX MNXR69680

85. Phosphatidylserine syntase (n-C12:0), EC 2.7.8.8
   CDP-1,2-didodecanoylglycerol + L-serine => CMP + H+ + phosphatidylserine (didodecanoyl, n-C12:0)  (cytosol)
   Genes: CCO23_RS06110 or pssA [WP_002777189.1]
   MetaNetX MNXR69812

86. Phosphatidylserine decarboxylase (n-C12:0), EC 4.1.1.65
   H+ + phosphatidylserine (didodecanoyl, n-C12:0) => CO2 + phosphatidylethanolamine (didodecanoyl, n-C12:0)  (cytosol)
   Genes: WP_002807477.1 or FOC43_RS02045 [WP_002780656.1] or CCO23_RS01170
   MetaNetX MNXR84034

87. diacylglycerol kinase (n-C14:0), EC 2.7.1.107
   1,2-Diacyl-sn-glycerol (ditetradecanoyl, n-C14:0) + ATP => ADP + H+ + 1,2-ditetradecanoyl-sn-glycerol 3-phosphate  (cytosol)
   Genes: FOC43_RS06245 [WP_002778018.1] or CCO23_RS02065
   MetaNetX MNXR94180

88. diacylglycerol kinase (n-C14:1), EC 2.7.1.107
   1,2-Diacyl-sn-glycerol (ditetradec-7-enoyl, n-C14:1) + ATP => ADP + H+ + 1,2-ditetradec-7-enoyl-sn-glycerol 3-phosphate  (cytosol)
   Genes: CCO23_RS02065 or FOC43_RS06245 [WP_002778018.1]
   MetaNetX MNXR94181

89. CDP-diacylglycerol synthetase (n-C14:1), EC 2.7.7.41
   CTP + H+ + 1,2-ditetradec-7-enoyl-sn-glycerol 3-phosphate => CDP-1,2-ditetradec-7-enoylglycerol + Diphosphate  (cytosol)
   Genes: WP_002806265.1 or CCO23_RS07990
   MetaNetX MNXR68649

90. Phosphatidylglycerol synthase (n-C14:1), EC 2.7.8.5
   CDP-1,2-ditetradec-7-enoylglycerol + Glycerol 3-phosphate => CMP + H+ + Phosphatidylglycerophosphate (ditetradec-7-enoyl, n-C14:1)  (cytosol)
   Genes: CCO23_RS08730 or WP_002806121.1
   MetaNetX MNXR69694

91. phosphatidylglycerol phosphate phosphatase (n-C14:1), EC 3.1.3.27
   H2O + Phosphatidylglycerophosphate (ditetradec-7-enoyl, n-C14:1) => Phosphatidylglycerol (ditetradec-7-enoyl, n-C14:1) + phosphate  (cytosol)
   Genes: CCO23_RS04620 or WP_002793430.1
   MetaNetX MNXR94244

92. Phosphatidylserine syntase (n-C14:1), EC 2.7.8.8
   CDP-1,2-ditetradec-7-enoylglycerol + L-serine => CMP + H+ + phosphatidylserine (ditetradec-7-enoyl, n-C14:1)  (cytosol)
   Genes: pssA [WP_002777189.1] or CCO23_RS06110
   MetaNetX MNXR69814

93. Phosphatidylserine decarboxylase (n-C14:1), EC 4.1.1.65
   H+ + phosphatidylserine (ditetradec-7-enoyl, n-C14:1) => CO2 + phosphatidylethanolamine (ditetradec-7-enoyl, n-C14:1)  (cytosol)
   Genes: FOC43_RS02045 [WP_002780656.1] or WP_002807477.1 or CCO23_RS01170
   MetaNetX MNXR94266

94. diacylglycerol kinase (n-C16:0), EC 2.7.1.107
   1,2-Diacyl-sn-glycerol (dihexadecanoyl, n-C16:0) + ATP => ADP + H+ + 1,2-dihexadecanoyl-sn-glycerol 3-phosphate  (cytosol)
   Genes: FOC43_RS06245 [WP_002778018.1] or CCO23_RS02065
   MetaNetX MNXR82117

95. diacylglycerol kinase (n-C16:1), EC 2.7.1.107
   1,2-Diacyl-sn-glycerol (dihexadec-9-enoyl, n-C16:1) + ATP => ADP + H+ + 1,2-dihexadec-9-enoyl-sn-glycerol 3-phosphate  (cytosol)
   Genes: CCO23_RS02065 or FOC43_RS06245 [WP_002778018.1]
   MetaNetX MNXR94182

96. CDP-diacylglycerol synthetase (n-C16:1), EC 2.7.7.41
   CTP + H+ + 1,2-dihexadec-9-enoyl-sn-glycerol 3-phosphate => CDP-1,2-dihexadec-9-enoylglycerol + Diphosphate  (cytosol)
   Genes: CCO23_RS07990 or WP_002806265.1
   MetaNetX MNXR68652

97. Phosphatidylglycerol synthase (n-C16:1), EC 2.7.8.5
   CDP-1,2-dihexadec-9-enoylglycerol + Glycerol 3-phosphate => CMP + H+ + Phosphatidylglycerophosphate (dihexadec-9-enoyl, n-C16:1)  (cytosol)
   Genes: CCO23_RS08730 or WP_002806121.1
   MetaNetX MNXR69697

98. phosphatidylglycerol phosphate phosphatase (n-C16:1), EC 3.1.3.27
   H2O + Phosphatidylglycerophosphate (dihexadec-9-enoyl, n-C16:1) => Phosphatidylglycerol (dihexadec-9-enoyl, n-C16:1) + phosphate  (cytosol)
   Genes: WP_002793430.1 or CCO23_RS04620
   MetaNetX MNXR69685

99. Phosphatidylserine syntase (n-C16:1), EC 2.7.8.8
   CDP-1,2-dihexadec-9-enoylglycerol + L-serine => CMP + H+ + phosphatidylserine (dihexadec-9-enoyl, n-C16:1)  (cytosol)
   Genes: CCO23_RS06110 or pssA [WP_002777189.1]
   MetaNetX MNXR69816

100. Phosphatidylserine decarboxylase (n-C16:1), EC 4.1.1.65
   H+ + phosphatidylserine (dihexadec-9-enoyl, n-C16:1) => CO2 + phosphatidylethanolamine (dihexadec-9enoyl, n-C16:1)  (cytosol)
   Genes: FOC43_RS02045 [WP_002780656.1] or WP_002807477.1 or CCO23_RS01170
   MetaNetX MNXR84036

101. diacylglycerol kinase (n-C18:0), EC 2.7.1.107
   1,2-Diacyl-sn-glycerol (dioctadecanoyl, n-C18:0) + ATP => ADP + H+ + 1,2-dioctadecanoyl-sn-glycerol 3-phosphate  (cytosol)
   Genes: FOC43_RS06245 [WP_002778018.1] or CCO23_RS02065
   MetaNetX MNXR94183

102. diacylglycerol kinase (n-C18:1), EC 2.7.1.107
   1,2-Diacyl-sn-glycerol (dioctadec-11-enoyl, n-C18:1) + ATP => ADP + H+ + 1,2-dioctadec-11-enoyl-sn-glycerol 3-phosphate  (cytosol)
   Genes: FOC43_RS06245 [WP_002778018.1] or CCO23_RS02065
   MetaNetX MNXR94184

103. CDP-diacylglycerol synthetase (n-C18:1), EC 2.7.7.41
   CTP + H+ + 1,2-dioctadec-11-enoyl-sn-glycerol 3-phosphate => CDP-1,2-dioctadec-11-enoylglycerol + Diphosphate  (cytosol)
   Genes: WP_002806265.1 or CCO23_RS07990
   MetaNetX MNXR68654

104. Phosphatidylglycerol synthase (n-C18:1), EC 2.7.8.5
   CDP-1,2-dioctadec-11-enoylglycerol + Glycerol 3-phosphate => CMP + H+ + Phosphatidylglycerophosphate (dioctadec-11-enoyl, n-C18:1)  (cytosol)
   Genes: CCO23_RS08730 or WP_002806121.1
   MetaNetX MNXR69699

105. phosphatidylglycerol phosphate phosphatase (n-C18:1), EC 3.1.3.27
   H2O + Phosphatidylglycerophosphate (dioctadec-11-enoyl, n-C18:1) => Phosphatidylglycerol (dioctadec-11-enoyl, n-C18:1) + phosphate  (cytosol)
   Genes: CCO23_RS04620 or WP_002793430.1
   MetaNetX MNXR69687

106. Phosphatidylserine syntase (n-C18:1), EC 2.7.8.8
   CDP-1,2-dioctadec-11-enoylglycerol + L-serine => CMP + H+ + phosphatidylserine (dioctadec-11-enoyl, n-C18:1)  (cytosol)
   Genes: pssA [WP_002777189.1] or CCO23_RS06110
   MetaNetX MNXR69818

107. Phosphatidylserine decarboxylase (n-C18:1), EC 4.1.1.65
   H+ + phosphatidylserine (dioctadec-11-enoyl, n-C18:1) => CO2 + phosphatidylethanolamine (dioctadec-11-enoyl, n-C18:1)  (cytosol)
   Genes: FOC43_RS02045 [WP_002780656.1] or WP_002807477.1 or CCO23_RS01170
   MetaNetX MNXR69807

108. Ethanolamine-Phosphate Cytidylyltransferase, EC 2.7.7.14
   (2-Aminoethyl)phosphonate + CTP + H+ => CMP-2-aminoethylphosphonate + Diphosphate  (cytosol)
   Genes: CCO23_RS00815

109. glycerol-3-phosphate acyltransferase (C12:0), EC 2.3.1.15
   Dodecanoyl-ACP (n-C12:0ACP) + Glycerol 3-phosphate => 1-acyl-sn-glycerol 3-phosphate(2-) + acyl carrier protein  (cytosol)
   Genes: plsY [WP_002778250.1] or (CCO23_RS03875 and CCO23_RS04015)
   MetaNetX MNXR55513

110. 1-tetradecanoyl-sn-glycerol 3-phosphate O-acyltransferase (n-C12:0), EC 2.3.1.51
   1-acyl-sn-glycerol 3-phosphate(2-) + Dodecanoyl-ACP (n-C12:0ACP) => acyl carrier protein + 1,2-didodecanoyl-sn-glycerol 3-phosphate  (cytosol)
   Genes: CCO23_RS05140 or FOC43_RS04850 [WP_002776060.1]
   MetaNetX MNXR68311

111. glycerol-3-phosphate acyltransferase (C14:0), EC 2.3.1.15
   Glycerol 3-phosphate + Myristoyl-ACP (n-C14:0ACP) => 1-tetradecanoyl-sn-glycerol 3-phosphate + acyl carrier protein  (cytosol)
   Genes: plsY [WP_002778250.1] or (CCO23_RS04015 and CCO23_RS03875)
   MetaNetX MNXR69065

112. 1-tetradecanoyl-sn-glycerol 3-phosphate O-acyltransferase (n-C14:0), EC 2.3.1.51
   1-tetradecanoyl-sn-glycerol 3-phosphate + Myristoyl-ACP (n-C14:0ACP) => acyl carrier protein + 1,2-ditetradecanoyl-sn-glycerol 3-phosphate  (cytosol)
   Genes: FOC43_RS04850 [WP_002776060.1] or CCO23_RS05140
   MetaNetX MNXR81582

113. glycerol-3-phosphate acyltransferase (C14:1), EC 2.3.1.15
   Glycerol 3-phosphate + cis-tetradec-7-enoyl-[acyl-carrier protein] (n-C14:1) => 1-tetradec-7-enoyl-sn-glycerol 3-phosphate + acyl carrier protein  (cytosol)
   Genes: plsY [WP_002778250.1] or (CCO23_RS04015 and CCO23_RS03875)
   MetaNetX MNXR69066

114. 1-tetradec-7-enoyl-sn-glycerol 3-phosphate O-acyltransferase (n-C14:1), EC 2.3.1.51
   1-tetradec-7-enoyl-sn-glycerol 3-phosphate + cis-tetradec-7-enoyl-[acyl-carrier protein] (n-C14:1) => acyl carrier protein + 1,2-ditetradec-7-enoyl-sn-glycerol 3-phosphate  (cytosol)
   Genes: FOC43_RS04850 [WP_002776060.1] or CCO23_RS05140
   MetaNetX MNXR68313

115. glycerol-3-phosphate acyltransferase (C16:0), EC 2.3.1.15
   Glycerol 3-phosphate + Palmitoyl-ACP (n-C16:0ACP) => 1-hexadecanoyl-sn-glycerol 3-phosphate + acyl carrier protein  (cytosol)
   Genes: plsY [WP_002778250.1] or (CCO23_RS04015 and CCO23_RS03875)
   MetaNetX MNXR69067

116. 1-hexadecanoyl-sn-glycerol 3-phosphate O-acyltransferase (n-C16:0), EC 2.3.1.51
   1-hexadecanoyl-sn-glycerol 3-phosphate + Palmitoyl-ACP (n-C16:0ACP) => acyl carrier protein + 1,2-dihexadecanoyl-sn-glycerol 3-phosphate  (cytosol)
   Genes: CCO23_RS05140 or FOC43_RS04850 [WP_002776060.1]
   MetaNetX MNXR81583

117. glycerol-3-phosphate acyltransferase (C16:1), EC 2.3.1.15
   Glycerol 3-phosphate + cis-hexadec-9-enoyl-[acyl-carrier protein] (n-C16:1) => 1-hexadec-9-enoyl-sn-glycerol 3-phosphate + acyl carrier protein  (cytosol)
   Genes: plsY [WP_002778250.1] or (CCO23_RS04015 and CCO23_RS03875)
   MetaNetX MNXR82925

118. 1-hexadec-7-enoyl-sn-glycerol 3-phosphate O-acyltransferase (n-C16:1), EC 2.3.1.51
   1-hexadec-9-enoyl-sn-glycerol 3-phosphate + cis-hexadec-9-enoyl-[acyl-carrier protein] (n-C16:1) => acyl carrier protein + 1,2-dihexadec-9-enoyl-sn-glycerol 3-phosphate  (cytosol)
   Genes: CCO23_RS05140 or FOC43_RS04850 [WP_002776060.1]
   MetaNetX MNXR81585

119. glycerol-3-phosphate acyltransferase (C18:0), EC 2.3.1.15
   Glycerol 3-phosphate + Octadecanoyl-ACP (n-C18:0ACP) => 1-octadecanoyl-sn-glycerol 3-phosphate + acyl carrier protein  (cytosol)
   Genes: plsY [WP_002778250.1] or (CCO23_RS03875 and CCO23_RS04015)
   MetaNetX MNXR82926

120. 1-octadecanoyl-sn-glycerol 3-phosphate O-acyltransferase (n-C18:0), EC 2.3.1.51
   1-octadecanoyl-sn-glycerol 3-phosphate + Octadecanoyl-ACP (n-C18:0ACP) => acyl carrier protein + 1,2-dioctadecanoyl-sn-glycerol 3-phosphate  (cytosol)
   Genes: CCO23_RS05140 or FOC43_RS04850 [WP_002776060.1]
   MetaNetX MNXR81586

121. glycerol-3-phosphate acyltransferase (C18:1), EC 2.3.1.15
   Glycerol 3-phosphate + cis-octadec-11-enoyl-[acyl-carrier protein] (n-C18:1) => 1-octadec-11-enoyl-sn-glycerol 3-phosphate + acyl carrier protein  (cytosol)
   Genes: plsY [WP_002778250.1] or (CCO23_RS03875 and CCO23_RS04015)
   MetaNetX MNXR82928

122. 1-octadec-7-enoyl-sn-glycerol 3-phosphate O-acyltransferase (n-C18:1), EC 2.3.1.51
   1-octadec-11-enoyl-sn-glycerol 3-phosphate + cis-octadec-11-enoyl-[acyl-carrier protein] (n-C18:1) => acyl carrier protein + 1,2-dioctadec-11-enoyl-sn-glycerol 3-phosphate  (cytosol)
   Genes: FOC43_RS04850 [WP_002776060.1] or CCO23_RS05140
   MetaNetX MNXR81588

123. Glycerol-3-Phosphate Dehydrogenase (NAD), EC 1.1.1.94
   Glycerol 3-phosphate + NAD+ <=> Dihydroxyacetone phosphate + H+ + NADH  (cytosol)
   Genes: CCO23_RS01795 or CCO23_RS01795
   MetaNetX MNXR2438

124. Acyl-CoA:glycerone-phosphate O-acyltransferase
   Acyl coenzyme A + Dihydroxyacetone phosphate <=> 1-acylglycerone 3-phosphate(2-) + CoA + H+  (cytosol)
   Genes: WP_002779370.1 or CCO23_RS08105

125. glycerol-3-phosphate dehydrogenase (NADP), EC 1.1.1.94
   Glycerol 3-phosphate + NADP+ => Dihydroxyacetone phosphate + H+ + NADPH  (cytosol)
   Genes: CCO23_RS01795 or CCO23_RS01795
   Rhea 11099; KEGG R00844; MetaNetX MNXR99877

126. glycerol-3-phosphate dehydrogenase (ubiquinone-8), EC 1.1.99.5
   Glycerol 3-phosphate + Ubiquinone-8 => Dihydroxyacetone phosphate + Ubiquinol-8  (cytosol)
   Genes: WP_002807362.1
   MetaNetX MNXR69074

127. glycerol 3 phosphate dehydrogenase FAD irreversible
   FAD + Glycerol 3-phosphate => Dihydroxyacetone phosphate + FADH2  (cytosol)
   Genes: WP_002807362.1

128. Phosphatidylcholine:Sterol O-Acyltransferase, EC 2.3.1.43
   cholesterol + Phosphatidylcholine => lysophosphatidylcholine + cholesterol ester  (cytosol)
   Genes: WP_002783227.1 or CCO23_RS03755
   Rhea 21207; KEGG R02114

129. Lysolecithin 2,3-acylmutase
   2-Acyl-Sn-Glycero-3-Phosphocholine <=> lysophosphatidylcholine  (cytosol)
   Genes: CCO23_RS04025 or CCO23_RS00800 or glmM [WP_002780681.1]

130. anteisoheptadecanoyl-Diacylglycerol kinase, EC 2.7.1.107
   1,2-Dianteisoheptadecanoyl-sn-glycerol + ATP => ADP + H+ + 1,2-dianteisoheptadecanoyl-sn-glycerol 3-phosphate (14-methyl-hexadecanoyl, anteiso-C17)  (cytosol)
   Genes: CCO23_RS02065 or FOC43_RS06245 [WP_002778018.1]
   MetaNetX MNXR28711

131. anteisopentadecanoyl-Diacylglycerol kinase, EC 2.7.1.107
   1,2-Dianteisopentadecanoyl-sn-glycerol + ATP => ADP + H+ + 1,2-dianteisopentadecanoyl-sn-glycerol 3-phosphate (12-methyl-tetradecanoyl, anteiso-C15)  (cytosol)
   Genes: FOC43_RS06245 [WP_002778018.1] or CCO23_RS02065
   MetaNetX MNXR28714

132. isoheptadecanoyl-Diacylglycerol kinase, EC 2.7.1.107
   1,2-Diisoheptadecanoyl-sn-glycerol + ATP => ADP + H+ + 1,2-diisoheptadecanoyl-sn-glycerol 3-phosphate (15-methyl-hexadecanoyl, iso-C17)  (cytosol)
   Genes: CCO23_RS02065 or FOC43_RS06245 [WP_002778018.1]
   MetaNetX MNXR28710

133. isohexadecanoyl-Diacylglycerol kinase, EC 2.7.1.107
   1,2-Diisohexadecanoyl-sn-glycerol + ATP => ADP + H+ + 1,2-diisohexadecanoyl-sn-glycerol 3-phosphate (14-methyl-pentadecanoyl, iso-C16)  (cytosol)
   Genes: CCO23_RS02065 or FOC43_RS06245 [WP_002778018.1]
   MetaNetX MNXR28715

134. isopentadecanoyl-Diacylglycerol kinase, EC 2.7.1.107
   1,2-Diisopentadecanoyl-sn-glycerol + ATP => ADP + H+ + 1,2-diisopentadecanoyl-sn-glycerol 3-phosphate (13-methyl-tetradecanoyl, iso-C15)  (cytosol)
   Genes: FOC43_RS06245 [WP_002778018.1] or CCO23_RS02065
   MetaNetX MNXR28713

135. isotetradecanoyl-Diacylglycerol kinase, EC 2.7.1.107
   1,2-Diisotetradecanoyl-sn-glycerol + ATP => ADP + H+ + 1,2-diisotetradecanoyl-sn-glycerol 3-phosphate (12-methyl-tridecanoyl, iso-C14)  (cytosol)
   Genes: CCO23_RS02065 or FOC43_RS06245 [WP_002778018.1]
   MetaNetX MNXR28712

136. CTP:N-methylethanolamine-phosphate cytidylyltransferase
   N-methylethanolaminium phosphate(1-) + CTP + H+ <=> CDP-N-methylethanolamine + Diphosphate  (cytosol)
   Genes: CCO23_RS04605

137. Phosphoethanolamine Cytidyltransferase, EC 2.7.7.14
   CTP + O-phosphonatoethanaminium(1-) + H+ => CDP-ethanolamine(1-) + Diphosphate  (cytosol)
   Genes: CCO23_RS00815
   Rhea 24595; KEGG R02038; MetaNetX MNXR102498

138. Alkyl Acylglycerol Phosphoethanolamine Transferase
   1-alkyl 2-acylglycerol + CDP-ethanolamine(1-) + H+ => 1-alkyl 2-acylglycerol 3-phosphoethanolamine + CMP + H2O  (cytosol)
   Genes: CCO23_RS06805 or mraY [WP_002778429.1] or WP_002807559.1 or CCO23_RS00585